One subsystem of AGORA2 Lactobacillus plantarum subsp plantarum ATCC 14917, a genome-scale metabolic model of Lactobacillus plantarum subsp plantarum ATCC 14917, version 2.01: 7 reactions and 16 genes.
Reactions are grouped by the subsystem they have in other AGORA2 strains.

1. ATP synthase (four protons for one ATP), EC 3.6.3.14
   ADP [cytoplasm] + 4 proton [extracellular] + hydrogenphosphate [cytoplasm] => ATP [cytoplasm] + Water [cytoplasm] + 3 proton [cytoplasm]
   Genes: 525338.3.peg.1749 and 525338.3.peg.1750 and 525338.3.peg.1751 and 525338.3.peg.1752 and 525338.3.peg.1753 and 525338.3.peg.1754 and 525338.3.peg.1755 and 525338.3.peg.1756

2. cytochrome oxidase bd (ubiquinol-8: 2 protons), EC 1.10.3.14
   2 proton [cytoplasm] + 0.5 O2 [cytoplasm] + Ubiquinol-8 [cytoplasm] => Water [cytoplasm] + 2 proton [extracellular] + Ubiquinone-8 [cytoplasm]
   Genes: 525338.3.1649_17.peg or 525338.3.1650_19.peg

3. hydrogenase (ubiquinone-8: 2 protons), EC 1.12.99.6
   Hydrogen [cytoplasm] + 2 proton [cytoplasm] + Ubiquinone-8 [cytoplasm] => 2 proton [extracellular] + Ubiquinol-8 [cytoplasm]
   Genes: 525338.3.peg.1649

4. NADH dehydrogenase (ubiquinone-8 ), EC 1.6.5.3
   proton + Nicotinamide adenine dinucleotide - reduced + Ubiquinone-8 => Nicotinamide adenine dinucleotide + Ubiquinol-8  (cytoplasm)
   Genes: 525338.3.peg.1335 or 525338.3.peg.1347 or 525338.3.peg.230 or 525338.3.peg.25 or 525338.3.peg.2852

5. NADH dehydrogenase (demethylmenaquinone-8 & 0 protons), EC 1.6.5.3
   2-Demethylmenaquinone 8 + proton + Nicotinamide adenine dinucleotide - reduced => 2-Demethylmenaquinol 8 + Nicotinamide adenine dinucleotide  (cytoplasm)
   Genes: 525338.3.peg.1335 or 525338.3.peg.1347 or 525338.3.peg.230 or 525338.3.peg.25 or 525338.3.peg.2852

6. cytochrome oxidase bd (menaquinol-8: 2 protons), EC 1.10.3.12
   2 proton [cytoplasm] + Menaquinol 8 [cytoplasm] + 0.5 O2 [cytoplasm] => Water [cytoplasm] + 2 proton [extracellular] + Menaquinone 8 [cytoplasm]
   Genes: 525338.3.1649_17.peg or 525338.3.1650_19.peg

7. NADH dehydrogenase (menaquinone-8 & 0 protons), EC 1.6.5.3
   proton + Menaquinone 8 + Nicotinamide adenine dinucleotide - reduced => Menaquinol 8 + Nicotinamide adenine dinucleotide  (cytoplasm)
   Genes: 525338.3.peg.1335 or 525338.3.peg.1347 or 525338.3.peg.230 or 525338.3.peg.25 or 525338.3.peg.2852

Subsystem: Respiration